One subsystem of 1950477.0 (lanl/friendlyNets), a genome-scale metabolic model of Bacteroidales bacterium UBA3289: 3 reactions.
The model file names no subsystems; reactions are grouped by the subsystem or pathway that their identifiers have in BiGG, VMH, KEGG or MetaCyc, so a group may be only a fragment of its pathway.

1. rxn43975_c0, EC 2.7.1.185
   ATP + Mevalonic acid => (3R)-5-hydroxy-3-methyl-3-(phosphonatooxy)pentanoate + ADP + H+  (cytosol)

2. (R)-mevalonate 3-phosphate 5-hosphotransferase, EC 2.7.1.186
   ATP + (3R)-5-hydroxy-3-methyl-3-(phosphonatooxy)pentanoate => (3R)-3-methyl-3,5-bis(phosphonatooxy)pentanoate + ADP + H+  (cytosol)

3. rxn41263_c0, EC 4.1.1.110
   H+ + (3R)-3-methyl-3,5-bis(phosphonatooxy)pentanoate => Isopentenyl phosphate + Phosphate + CO2  (cytosol)

Subsystem: mevalonate pathway III (archaea)